Gut microbiome atlas model msp_0570: Peptidoglycan biosynthesis
Organism: Bifidobacterium dentium (metagenomic species pangenome msp_0570)
10 reactions.
The model file names no subsystems; reactions are grouped by the subsystem or pathway that their identifiers have in BiGG, VMH, KEGG or MetaCyc, so a group may be only a fragment of its pathway.

reaction | equation | compartment | EC | gene rule | PMID
UDP-N-acetylmuramoyl-L-alanyl-D-glutamyl-L-lysine:alanyl-D-alanine | ATP + Ala-Ala + UDP-N-acetylmuramoyl-L-alanyl-D-glutamyl-L-lysine → ADP + Phosphate + H+ + UDP-N-acetylmuramoyl-L-alanyl-D-glutamyl-L-lysyl-D-alanyl-D-alanine | cytosol | 6.3.2.10 | - | -
UDP-N-acetylmuramoyl-L-alanyl-D-glutamyl-L-lysine:alanyl-D-alanine | ATP + Ala-Ala + UDP-N-acetylmuramoyl-L-alanyl-gamma-D-glutamyl-L-lysine → ADP + Phosphate + H+ + UDPMurAc(oyl-L-Ala-D-gamma-Glu-L-Lys-D-Ala-D-Ala) | cytosol | 6.3.2.10 | - | -
UDPMurAc(oyl-L-Ala-D-gamma-Glu-L-Lys-D-Ala-D-Ala):undecaprenyl- | Undecaprenylphosphate + UDPMurAc(oyl-L-Ala-D-gamma-Glu-L-Lys-D-Ala-D-Ala) ⇌ UMP + MurAc(oyl-L-Ala-D-gamma-Glu-L-Lys-D-Ala-D-Ala)-diphospho- undecaprenol | cytosol | 2.7.8.13 | - | -
UDPMurAc(oyl-L-Ala-D-gamma-Glu-L-Lys-D-Ala-D-Ala):undecaprenyl- | Undecaprenylphosphate + UDP-N-acetylmuramoyl-L-alanyl-D-glutamyl-6-carboxy-L-lysyl-D-alanyl- D-alanine ⇌ UMP + Undecaprenyl-diphospho-N-acetylmuramoyl-L-alanyl-D-glutamyl-meso-2-6-diaminopimeloyl-D-alanyl-D-alanine | cytosol | 2.7.8.13 | - | -
UDP-N-acetylglucosamine-N-acetylmuramyl-(pentapeptide)pyrophosphoryl-undecaprenol N-acetylglucosamine transferase | UDP-N-acetylglucosamine + Undecaprenyl-diphospho-N-acetylmuramoyl-L-alanyl-D-glutamyl-meso-2-6-diaminopimeloyl-D-alanyl-D-alanine ⇌ UDP + Undecaprenyl-diphospho-N-acetylmuramoyl--N-acetylglucosamine-L-ala-D-glu-meso-2-6-diaminopimeloyl-D-ala-D-ala | cytosol | 2.4.1.227 | - | -
UDP-N-acetylglucosamine-N-acetylmuramyl-(pentapeptide)pyrophosphoryl-undecaprenol N-acetylglucosamine transferase | UDP-N-acetylglucosamine + MurAc(oyl-L-Ala-D-gamma-Glu-L-Lys-D-Ala-D-Ala)-diphospho- undecaprenol ⇌ UDP + Undecaprenyl-diphospho-N-acetylmuramoyl-(N-acetylglucosamine)-L-alanyl-gamma-D-glutamyl-L-lysyl-D-alanyl-D-alanine | cytosol | 2.4.1.227 | - | -
Undecaprenyl-diphospho-N-acetylmuramoyl-(N-acetylglucosamine)- | ATP + NH3 + Undecaprenyl-diphospho-N-acetylmuramoyl-(N-acetylglucosamine)-L-alanyl-gamma-D-glutamyl-L-lysyl-D-alanyl-D-alanine → ADP + Phosphate + H+ + Undecaprenyl-diphospho-N-acetylmuramoyl-(N-acetylglucosamine)-L-alanyl-D-isoglutaminyl-L-lysyl-D-alanyl-D-alanine | cytosol | 6.3.1.2 | - | -
glycyl-tRNA:undecaprenyl-diphospho-N-acetylmuramoyl-(N-acetylglucosamine)-L-alanyl-D-isoglutaminyl-L-lysyl-D-alanyl-D-alanine N6-glycyltransferase | Undecaprenyl-diphospho-N-acetylmuramoyl-(N-acetylglucosamine)-L-alanyl-D-isoglutaminyl-L-lysyl-D-alanyl-D-alanine + Glycyl-tRNA(Gly) ⇌ tRNA(Gly) + Und-PP-MurNAc-(GlcNAc)-L-Ala-D-isoglutaminyl-L-Lys-(Gly)-D-Ala-D-Ala | cytosol | 2.3.2.- | - | -
L-alanyl-tRNA:undecaprenyl-diphospho-N-acetylmuramoyl-(N-acetylglucosamine)-L-alanyl-gamma-D-glutamyl-L-lysyl-D-alanyl-D-alanine N6-alanyltransferase | Undecaprenyl-diphospho-N-acetylmuramoyl-(N-acetylglucosamine)-L-alanyl-gamma-D-glutamyl-L-lysyl-D-alanyl-D-alanine + L-Alanyl-tRNA ⇌ tRNA(Ala) + Undecaprenyl-diphospho-N-acetylmuramoyl-(N-acetylglucosamine)-L-alanyl-gamma-D-glutamyl-L-lysyl-(L-alanyl)-D-alanyl-D-alanine | cytosol | 2.3.2.10 | - | -
Undecaprenyl-diphosphate phosphohydrolase | H2O + Bactoprenyl diphosphate → Phosphate + H+ + Undecaprenylphosphate | cytosol | 3.6.1.27 | - | -